Organism: Escherichia coli IHE3034
Category: Metabolite Pathway / Metabolic

Description
Phospholipids are membrane components in E. coli. The major phospholipids of E. coli are phosphatidylethanolamine, phosphatidylglycerol, and cardiolipin. All phospholipids contain sn-glycerol-3-phosphate esterified with fatty acids at the sn-1 and sn-2 positions. The reaction starts from a glycerone phosphate (dihydroxyacetone phosphate) produced in glycolysis. The glycerone phosphate is transformed into an sn-glycerol 3-phosphate (glycerol 3 phosphate) by NADPH-driven glycerol-3-phosphate dehydrogenase. sn-Glycerol 3-phosphate is transformed to a 1-acyl-sn-glycerol 3-phosphate (lysophosphatidic acid). This can be achieved by an sn-glycerol-3-phosphate acyltransferase that interacts either with a long-chain acyl-CoA or with an acyl-[acp]. The 1-acyl-sn-glycerol 3-phosphate is transformed into a 1,2-diacyl-sn-glycerol 3-phosphate (phosphatidic acid) through a 1-acylglycerol-3-phosphate O-acyltransferase. This compound is then converted into a CPD-diacylglycerol through a CTP phosphatidate cytididyltransferase. CPD-diacylglycerol can be transformed either into an L-1-phosphatidylserine or an L-1-phosphatidylglycerol-phosphate through a phosphatidylserine synthase or a phosphatidylglycerophosphate synthase, respectively. The L-1-phosphatidylserine transforms into L-1-phosphatidylethanolamine through a phosphatidylserine decarboxylase. On the other hand, L-1-phosphatidylglycerol-phosphate gets transformed into an L-1-phosphatidyl-glycerol through a phosphatidylglycerophosphatase. These 2 products combine to produce a cardiolipin and an ethanolamine. The L-1 phosphatidyl-glycerol can also interact with cardiolipin synthase resulting in a glycerol and a cardiolipin.

References
PMID 8041620, PMID 9278503, PMID 16738553, PMID 10074094, PMID 6251087, PMID 6997313, PMID 1557036, PMID 2995358, PMID 2002065, PMID 9205837, PMID 3042771, PMID 7610040, PMID 3003065, PMID 8195097, PMID 9097040, PMID 2846511, PMID 8940025

Pathway: Phospholipid Biosynthesis CL(14:0/16:0/14:0/16:0) (SMP0604547)